Pyrimidine metabolism in Lactobacillus kefiranofaciens ZW3
Subsystem of EMBL GEMs Lactobacillus kefiranofaciens ZW3, a genome-scale metabolic model of Lactobacillus kefiranofaciens ZW3. It holds 4 reactions and 3 genes.
The model file names no subsystems; reactions are grouped by the subsystem or pathway that their identifiers have in BiGG, VMH, KEGG or MetaCyc, so a group may be only a fragment of its pathway.

1. DCMP deaminase (DCMPDA), EC 3.5.4.12
   DCMP + H+ + H2O ⇌ DUMP + Ammonium  (cytosol)
   Genes: ICI50_RS01275 [WP_013855267_1]

2. Pyrimidine-nucleoside phosphorylase (cytosine) (PYNP1), EC 2.4.2.2
   Cytosine + Alpha-D-Ribose 1-phosphate → Cytidine + Phosphate  (cytosol)
   Genes: ICI50_RS00870 [WP_013855200_1]

3. ITP:cytidine 5'-phosphotransferase (ITCY), EC 2.7.1.48
   Cytidine + ITP → CMP + H+ + IDP  (cytosol)
   Genes: WP_074484240.1

4. Uridine kinase (ITP:Uridine) (URIK3), EC 2.7.1.48
   ITP + Uridine → H+ + IDP + UMP  (cytosol)
   Genes: WP_074484240.1

Genes: ICI50_RS01275, WP_074484240.1, ICI50_RS00870